SRR22360841_bin.2 (ParkinsonLab/Chicken_microbiome): L-tryptophan degradation V (side chain pathway)
Organism: an organism or community that the file does not name
22 reactions and 3 genes.

1. Ethanol:NAD+ oxidoreductase (rxn00543_c0), EC 1.1.1.1
   NAD + Ethanol <-> H+ + NADH + Acetaldehyde  (cytosol)
   Genes: k141_9955_6_1184
   KEGG R00754; MetaNetX MNXR95725

2. Acetaldehyde:NAD+ oxidoreductase (rxn00506_c0), EC 1.2.1.3, 1.1.1.70
   H2O + NAD + Acetaldehyde -> 2 H+ + Acetate + NADH  (cytosol)
   Genes: k141_718_18_1358
   KEGG R00710; MetaNetX MNXR95749

3. 3-aminopropanal:NAD+ oxidoreductase (rxn00653_c0), EC 1.2.1.3, 1.1.1.70
   2 H+ + NADH + beta-Alanine <-> H2O + NAD + 3-Aminopropanal  (cytosol)
   Genes: k141_718_18_1358
   KEGG R00904; MetaNetX MNXR95748

4. Glycerol:NAD+ oxidoreductase (rxn00763_c0), EC 1.1.1.1
   NAD + Glycerol <-> H+ + NADH + D-Glyceraldehyde  (cytosol)
   Genes: k141_6732_899_123 or k141_9955_6_1184
   KEGG R01036; MetaNetX MNXR95709

5. Retinol:NAD+ oxidoreductase (rxn01530_c0), EC 1.1.1.1
   NAD + Retinol <-> H+ + NADH + Retinal  (cytosol)
   Genes: k141_9955_6_1184
   KEGG R02124; MetaNetX MNXR103439

6. Propane-1,3-diol:NAD+ 1-oxidoreductase (rxn01710_c0), EC 1.1.1.1
   H+ + NADH + Propanal <-> NAD + Optal  (cytosol)
   Genes: k141_9955_6_1184
   KEGG R02377; MetaNetX MNXR95727

7. Phenylethylalcohol:NAD+ oxidoreductase (rxn01902_c0), EC 1.1.1.1
   NAD + 2-phenylethanol <-> H+ + NADH + alpha-Tolualdehyde  (cytosol)
   Genes: k141_9955_6_1184
   KEGG R02611; MetaNetX MNXR95722

8. 3,4-Dihydroxyphenylacetaldehyde:NAD+ oxidoreductase (rxn02364_c0), EC 1.2.1.3, 1.1.1.70
   H2O + NAD + Protocatechuatealdehyde <-> 2 H+ + NADH + Homoprotocatechuate  (cytosol)
   Genes: k141_718_18_1358
   KEGG R03300; MetaNetX MNXR94831

9. 4-Hydroxyphenylethanol:NAD+ oxidoreductase (rxn02996_c0), EC 1.1.1.1
   NAD + Tyrosol <-> H+ + NADH + 4-Hydroxyphenylacetaldehyde  (cytosol)
   Genes: k141_9955_6_1184
   KEGG R04304; MetaNetX MNXR108795

10. rxn03282 (rxn03282_c0), EC 1.1.1.1
   NAD + 5beta-Cholestane-3alpha,7alpha,26-triol <-> H+ + NADH + 3alpha,7alpha-Dihydroxy-5beta-cholestan-26-al  (cytosol)
   Genes: k141_9955_6_1184
   KEGG R04805; MetaNetX MNXR109129

11. 3,4-Dihydroxyphenylethyleneglycol:NAD+ oxidoreductase (rxn03333_c0), EC 1.1.1.1
   NAD + 3,4-Dihydroxyphenylethyleneglycol <-> H+ + NADH + 3,4-Dihydroxymandelaldehyde  (cytosol)
   Genes: k141_9955_6_1184
   KEGG R04880; MetaNetX MNXR94833

12. 3,4-Dihydroxymandelaldehyde:NAD+ oxidoreductase (rxn03335_c0), EC 1.2.1.3, 1.1.1.70
   H2O + NAD + 3,4-Dihydroxymandelaldehyde <-> 2 H+ + NADH + Dihydroxymandelic acid  (cytosol)
   Genes: k141_718_18_1358
   KEGG R04882; MetaNetX MNXR109188

13. 3-Methoxy-4-hydroxyphenylglycolaldehyde:NAD+ oxidoreductase (rxn03343_c0), EC 1.2.1.3, 1.1.1.70
   H2O + NAD + 3-Methoxy-4-hydroxyphenylglycolaldehyde <-> 2 H+ + NADH + Vanillylmandelic acid  (cytosol)
   Genes: k141_718_18_1358
   KEGG R04891; MetaNetX MNXR109196

14. 3-Methylbutanol:NAD(P) oxidoreductase (rxn03955_c0), EC 1.1.1.1
   NAD + Isoamyl alcohol <-> H+ + NADH + 3-Methylbutanal  (cytosol)
   Genes: k141_9955_6_1184
   MetaNetX MNXR95720

15. 1-hydroxymethylnaphthalene:NAD+ oxidoreductase (rxn04726_c0), EC 1.1.1.1
   NAD + 1-Naphthalenemethanol <-> H+ + NADH + 1-Naphthaldehyde  (cytosol)
   Genes: k141_9955_6_1184
   KEGG R06917; MetaNetX MNXR110642

16. (2-naphthyl)methanol:NAD+ oxidoreductase (rxn04736_c0), EC 1.1.1.1
   NAD + (2-Naphthyl)methanol <-> H+ + NADH + 2-Naphthaldehyde  (cytosol)
   Genes: k141_9955_6_1184
   KEGG R06927; MetaNetX MNXR110652

17. Trichloroethanol:NAD+ oxidoreductase (rxn04908_c0), EC 1.1.1.1
   H+ + NADH + Chloral hydrate -> H2O + NAD + Trichloroethanol  (cytosol)
   Genes: k141_9955_6_1184
   KEGG R07105; MetaNetX MNXR110813

18. alcophosphamide:NAD+ oxidoreductase (rxn11809_c0), EC 1.1.1.1
   H+ + NADH + Aldophosphamide <-> NAD + Alcophosphamide  (cytosol)
   Genes: k141_9955_6_1184
   KEGG R08281; MetaNetX MNXR111836

19. 2-phenyl-1,3-propanediol monocarbamate:NAD+ oxidoreductase (rxn11834_c0), EC 1.1.1.1
   NAD + 2-Phenyl-1,3-propanediol monocarbamate <-> H+ + NADH + 3-Carbamoyl-2-phenylpropionaldehyde  (cytosol)
   Genes: k141_9955_6_1184
   KEGG R08306; MetaNetX MNXR111858

20. 4-hydroxy-5-phenyltetrahydro-1,3-oxazin-2-one:NAD+ oxidoreductase (rxn11838_c0), EC 1.1.1.1
   NAD + 4-Hydroxy-5-phenyltetrahydro-1,3-oxazin-2-one <-> H+ + NADH + 5-Phenyl-1,3-oxazinane-2,4-dione  (cytosol)
   Genes: k141_9955_6_1184
   KEGG R08310; MetaNetX MNXR111862

21. trans-3-Chloro-2-propene-1-ol:NAD+ oxidoreductase (rxn14054_c0), EC 1.1.1.1
   NAD + trans-3-Chloro-2-propene-1-ol <-> H+ + NADH + 3-Chloroallyl aldehyde  (cytosol)
   Genes: k141_9955_6_1184
   KEGG R05233; MetaNetX MNXR109409

22. cis-3-Chloro-2-propene-1-ol:NAD+ oxidoreductase (rxn14089_c0), EC 1.1.1.1
   NAD + cis-3-Chloro-2-propene-1-ol <-> H+ + NADH + cis-3-Chloroallyl aldehyde  (cytosol)
   Genes: k141_9955_6_1184
   KEGG R05234; MetaNetX MNXR109410

Genes: k141_718_18_1358, k141_9955_6_1184, k141_6732_899_123